One subsystem of KBase model GCF_001586195.1, a genome-scale metabolic model of Solibacillus silvestris: 13 reactions and 12 genes.
The model file names no subsystems; reactions are grouped by the subsystem or pathway that their identifiers have in BiGG, VMH, KEGG or MetaCyc, so a group may be only a fragment of its pathway.

1. chorismate:L-glutamine aminotransferase, EC 2.6.1.85
   L-Glutamine + Chorismate ⇌ L-Glutamate + ADC  (cytosol)
   Genes: SOLI23_RS18850 or SOLI23_RS10705 or SOLI23_RS18845
   KEGG R01716

2. 7,8-dihydropteroate:L-glutamate ligase (ADP-forming), EC 6.3.2.12, 6.3.2.17
   ATP + L-Glutamate + Dihydropteroate → ADP + Phosphate + H+ + Dihydrofolate  (cytosol)
   Genes: SOLI23_RS11475 and SOLI23_RS11470
   KEGG R02237

3. Tetrahydrofolate:L-glutamate gamma-ligase (ADP-forming), EC 6.3.2.17
   ATP + L-Glutamate + Tetrahydrofolate → ADP + Phosphate + H+ + THF-L-glutamate  (cytosol)
   Genes: SOLI23_RS11475 and SOLI23_RS11470
   KEGG R00942

4. 4-amino-4-deoxychorismate pyruvate-lyase, EC 4.1.3.38
   ADC → Pyruvate + H+ + ABEE  (cytosol)
   Genes: SOLI23_RS18855
   KEGG R05553

5. 2-amino-4-hydroxy-6-hydroxymethyl-7,8-dihydropteridine-diphosphate:4-aminobenzoate 2-amino-4-hydroxydihydropteridine-6-methenyltransferase, EC 2.5.1.15
   ABEE + 2-Amino-4-hydroxy-6-hydroxymethyl-7-8-dihydropteridinediphosphate → PPi + H+ + Dihydropteroate  (cytosol)
   Genes: SOLI23_RS18860
   KEGG R03067

6. 2-amino-4-hydroxy-6-hydroxymethyl-7,8-dihydropteridine:4-aminobenzoate 2-amino-4-hydroxydihydropteridine-6-methenyltransferase, EC 2.5.1.15
   ABEE + 6-hydroxymethyl dihydropterin ⇌ H2O + Dihydropteroate  (cytosol)
   Genes: SOLI23_RS18860
   KEGG R03066

7. GTP 8,9-hydrolase, EC 3.5.4.16
   H2O + GTP → Formamidopyrimidine nucleoside triphosphate  (cytosol)
   Genes: SOLI23_RS04975
   KEGG R00428

8. formamidopyrimidine nucleoside triphosphate amidohydrolase, EC 3.5.4.16
   H2O + Formamidopyrimidine nucleoside triphosphate ⇌ Formate + H+ + 2,5-Diaminopyrimidine nucleoside triphosphate  (cytosol)
   Genes: SOLI23_RS04975
   KEGG R05046

9. 2,5-Diaminopyrimidine nucleoside triphosphate mutase, EC 3.5.4.16
   2,5-Diaminopyrimidine nucleoside triphosphate ⇌ 2,5-Diamino-6-(5'-triphosphoryl-3',4'-trihydroxy-2'-oxopentyl)- amino-4-oxopyrimidine  (cytosol)
   Genes: SOLI23_RS04975
   KEGG R05048

10. 2-Amino-4-hydroxy-6-(erythro-1,2,3-trihydroxypropyl) dihydropteridine triphosphate hydrolase, EC 3.5.4.16
   2,5-Diamino-6-(5'-triphosphoryl-3',4'-trihydroxy-2'-oxopentyl)- amino-4-oxopyrimidine → H2O + 7,8-Dihydroneopterin 3'-triphosphate  (cytosol)
   Genes: SOLI23_RS04975
   KEGG R04639

11. 2-Amino-4-hydroxy-6-(erythro-1,2,3-trihydroxypropyl) dihydropteridine triphosphate phosphohydrolase (alkaline optimum), EC 3.1.3.1
   3 H2O + 7,8-Dihydroneopterin 3'-triphosphate → 3 Phosphate + 3 H+ + Dihydroneopterin  (cytosol)
   Genes: SOLI23_RS14105 and SOLI23_RS09950
   KEGG R04620

12. 2-amino-4-hydroxy-6-(D-erythro-1,2,3-trihydroxypropyl)-7,8-dihydropteridine glycolaldehyde-lyase, EC 4.1.2.25
   Dihydroneopterin ⇌ Glycolaldehyde + 6-hydroxymethyl dihydropterin  (cytosol)
   Genes: SOLI23_RS18865
   KEGG R03504

13. ATP:2-amino-4-hydroxy-6-hydroxymethyl-7,8-dihydropteridine 6'-pyrophosphotransferase, EC 2.7.6.3
   ATP + 6-hydroxymethyl dihydropterin ⇌ AMP + H+ + 2-Amino-4-hydroxy-6-hydroxymethyl-7-8-dihydropteridinediphosphate  (cytosol)
   Genes: SOLI23_RS18870
   KEGG R03503

Subsystem: Folate biosynthesis